A KEGG organism pathway
Organism: Methylocystis rosea (Prokaryotes > Bacteria > Alphaproteobacteria > Methylocystis)
Derived from the reference map by orthology, which does not show that the pathway is active here.

Reaction sequence 1:
(1) Nitrate => Nitrite. Nitrite + Acceptor + H2O <=> Nitrate + Reduced acceptor (R00798, EC 1.7.99.-). Catalysed by assimilatory nitrate reductase catalytic subunit: EHO51_13490.
(2) Nitrite => Ammonia. Ammonia + 2 H2O + 6 Oxidized ferredoxin <=> Nitrite + 6 Reduced ferredoxin + 6 H+ (R00790, EC 1.7.7.1). Catalysed by ferredoxin-nitrite reductase: EHO51_13500. Alternatively: Ammonia + 3 NAD+ + 2 H2O <=> Nitrite + 3 NADH + 3 H+ (R00787, EC 1.7.1.4). Catalysed by nitrite reductase [NAD(P)H] large subunit: EHO51_13505. Alternatively: Ammonia + 3 NADP+ + 2 H2O <=> Nitrite + 3 NADPH + 3 H+ (R00789, EC 1.7.1.4). Catalysed by nitrite reductase [NAD(P)H] large subunit: EHO51_13505.

Reaction sequence 2:
(1) Ammonia => Hydroxylamine. Ammonia + Oxygen + Ubiquinol <=> Hydroxylamine + H2O + Ubiquinone (R00148, EC 1.14.99.39). Catalysed by methane/ammonia monooxygenase subunit B: EHO51_01985, EHO51_08600; methane/ammonia monooxygenase subunit C: EHO51_01975, EHO51_04955, EHO51_08610, EHO51_09665, EHO51_20155.
(2) Hydroxylamine => Nitrite. Hydroxylamine + H2O + 4 Ferricytochrome c <=> Nitrite + 4 Ferrocytochrome c + 5 H+ (R10164, EC 1.7.2.6). Catalysed by hydroxylamine dehydrogenase: EHO51_04010.

Further reactions:
- Nitrogen => Ammonia. 16 ATP + Nitrogen + 8 Reduced ferredoxin + 8 H+ + 16 H2O <=> 16 Orthophosphate + 16 ADP + 8 Oxidized ferredoxin + 2 Ammonia + Hydrogen (R05185, EC 1.18.6.1). Catalysed by nitrogenase molybdenum-iron protein alpha chain: nifD (EHO51_16695); nitrogenase iron protein NifH: nifH (EHO51_16690), nifH (EHO51_16895); nitrogenase molybdenum-iron protein beta chain: nifK (EHO51_16700).

The pathway described above: Nitrogen cycle - Methylocystis rosea
KEGG pathway mros01310
Class: Pathway map

Modules complete in this genome:
- Assimilatory nitrate reduction, nitrate => ammonia (M00531)
- Nitrogen fixation, nitrogen => ammonia (M00175)
